KBase model GCF_001951175.1: Peptidoglycan biosynthesis
Organism: Companilactobacillus crustorum
7 reactions and 4 genes.
The model file names no subsystems; reactions are grouped by the subsystem or pathway that their identifiers have in BiGG, VMH, KEGG or MetaCyc, so a group may be only a fragment of its pathway.

1. Undecaprenyl-diphosphate phosphohydrolase, EC 3.6.1.27
   H2O + Bactoprenyl diphosphate → Phosphate + 2 H+ + Undecaprenylphosphate  (cytosol)
   Genes: BI355_RS07875

2. UDPMurAc(oyl-L-Ala-D-gamma-Glu-L-Lys-D-Ala-D-Ala):undecaprenyl-phosphate phospho-N-acetylmuramoyl-pentapeptide-transferase, EC 2.7.8.13
   Undecaprenylphosphate + UDPMurAc(oyl-L-Ala-D-gamma-Glu-L-Lys-D-Ala-D-Ala) ⇌ UMP + MurAc(oyl-L-Ala-D-gamma-Glu-L-Lys-D-Ala-D-Ala)-diphospho- undecaprenol  (cytosol)
   Genes: BI355_RS06500

3. UDP-N-acetylmuramoyl-L-alanyl-gamma-D-glutamyl-meso-2,6-diaminopimeloyl-D-alanyl-D-alanine:undecaprenyl-phosphate phospho-N-acetylmuramoyl-pentapeptide-transferase, EC 2.7.8.13
   Undecaprenylphosphate + UDP-N-acetylmuramoyl-L-alanyl-D-glutamyl-6-carboxy-L-lysyl-D-alanyl- D-alanine ⇌ UMP + Undecaprenyl-diphospho-N-acetylmuramoyl-L-alanyl-D-glutamyl-meso-2-6-diaminopimeloyl-D-alanyl-D-alanine  (cytosol)
   Genes: BI355_RS06500

4. UDP-N-acetyl-D-glucosamine:undecaprenyl-diphospho-N-acetylmuramoyl-L-alanyl-gamma-D-glutamyl-meso-2,6-diaminopimeloyl-D-alanyl-D-alanine 4-beta-N-acetylglucosaminlytransferase, EC 2.4.1.227
   UDP-N-acetylglucosamine + Undecaprenyl-diphospho-N-acetylmuramoyl-L-alanyl-D-glutamyl-meso-2-6-diaminopimeloyl-D-alanyl-D-alanine ⇌ UDP + Undecaprenyl-diphospho-N-acetylmuramoyl--N-acetylglucosamine-L-ala-D-glu-meso-2-6-diaminopimeloyl-D-ala-D-ala  (cytosol)
   Genes: BI355_RS06490

5. Undecaprenyl-diphospho-N-acetylmuramoyl-(N-acetylglucosamine)-, EC 6.3.1.2
   ATP + NH3 + Undecaprenyl-diphospho-N-acetylmuramoyl--N-acetylglucosamine-L-ala-D-glu-meso-2-6-diaminopimeloyl-D-ala-D-ala → ADP + Phosphate + H+ + Undecaprenyl-diphospho-N-acetylmuramoyl-(N-acetylglucosamine)-L-alanyl-D-glutaminyl-meso-2,6-diaminopimeloyl-D-alanyl-D-alanine  (cytosol)
   Genes: BI355_RS07210

6. UDP-N-acetyl-D-glucosamine:N-acetyl-alpha-D-muramyl(oyl-L-Ala-gamma-D-Glu-L-Lys-D-Ala-D-Ala)-diphosphoundecaprenol 4-beta-N-acetylglucosaminlytransferase, EC 2.4.1.227
   UDP-N-acetylglucosamine + MurAc(oyl-L-Ala-D-gamma-Glu-L-Lys-D-Ala-D-Ala)-diphospho- undecaprenol ⇌ UDP + Undecaprenyl-diphospho-N-acetylmuramoyl-(N-acetylglucosamine)-L-alanyl-gamma-D-glutamyl-L-lysyl-D-alanyl-D-alanine  (cytosol)
   Genes: BI355_RS06490

7. Undecaprenyl-diphospho-N-acetylmuramoyl-(N-acetylglucosamine)-L-alanyl-gamma-D-glutamyl-L-lysyl-D-alanyl-D-alanine:ammonia ligase (ADP-forming), EC 6.3.5.-
   ATP + NH3 + Undecaprenyl-diphospho-N-acetylmuramoyl-(N-acetylglucosamine)-L-alanyl-gamma-D-glutamyl-L-lysyl-D-alanyl-D-alanine → ADP + Phosphate + H+ + Undecaprenyl-diphospho-N-acetylmuramoyl-(N-acetylglucosamine)-L-alanyl-D-isoglutaminyl-L-lysyl-D-alanyl-D-alanine  (cytosol)
   Genes: BI355_RS07210

Genes: BI355_RS06490, BI355_RS06500, BI355_RS07210, BI355_RS07875